Aminosugar metabolism in Mobiluncus mulieris ATCC 35243
Subsystem of AGORA2 Mobiluncus mulieris ATCC 35243, a genome-scale metabolic model of Mobiluncus mulieris ATCC 35243, version 2.01. It holds 13 reactions and 15 genes.
Reactions are grouped by the subsystem they have in other AGORA2 strains.

reaction | equation | compartment | EC | gene rule | PMID
Hexosaminidase | N,N-diacetylchitobiose + H2O <=> 2 N-acetyl-D-glucosamine | cytoplasm | 3.2.1.52 | HMPREF0577_RS10215 | -
N-Acetylglucosamine 2-Epimerase | N-acetyl-D-glucosamine <=> N-acetyl-D-mannosamine | cytoplasm | 5.1.3.8 | HMPREF0577_RS08565 or HMPREF0577_RS05110 or HMPREF0577_RS05050 | -
UDP-N-acetyl-D-glucosamine 2-epimerase (Hydrolysis) | H2O + UDP-N-acetyl-alpha-D-glucosamine(2-) <=> N-acetyl-D-mannosamine + H+ + UDP | cytoplasm | 3.2.1.183, 5.1.3.14, 5.1.3.7 | HMPREF0577_RS02765 | -
N-acetylmannosamine 6-phosphate epimerase | N-acetyl-D-mannosamine 6-phosphate(2-) <=> N-acetyl-D-glucosamine 6-phosphate(2-) | cytoplasm | 5.1.3.9 | HMPREF0577_RS04980 | -
N-Acetylglucosamine-6-Phosphate Deacetylase | N-acetyl-D-glucosamine 6-phosphate(2-) + H2O => Acetate + D-Glucosamine 6-phosphate | cytoplasm | 3.5.1.25 | HMPREF0577_RS00635 | -
Glucosamine-6-Phosphate Deaminase | D-Glucosamine 6-phosphate + H2O => D-Fructose 6-phosphate + Ammonium | cytoplasm | 3.5.99.6 | HMPREF0577_RS07380 or HMPREF0577_RS00080 | -
Glutamine-Fructose-6-Phosphate Transaminase | D-Fructose 6-phosphate + L-glutamine => D-Glucosamine 6-phosphate + L-glutamate | cytoplasm | 2.6.1.16 | HMPREF0577_RS06815 | -
UDP-N-Acetylglucosamine Diphosphorylase | N-Acetyl-D-glucosamine 1-phosphate + H+ + UTP => Diphosphate + UDP-N-acetyl-alpha-D-glucosamine(2-) | cytoplasm | 2.7.7.23 | HMPREF0577_RS07890 and HMPREF0577_RS07890 | -
UDP-N-acetylglucosamine 2-epimerase | UDP-N-acetyl-alpha-D-glucosamine(2-) <=> UDP-N-acetyl-D-mannosamine | cytoplasm | 5.1.3.14 | HMPREF0577_RS02765 | -
beta-1,4-N-acetylmannosaminyltransferase | UDP-N-acetyl-D-mannosamine + Undecaprenyl diphospho N-acetyl-glucosamine <=> N-Acetyl-beta-D-mannosaminyl-1,4-N-acetyl-D- glucosaminyldiphosphoundecaprenol + H+ + UDP | cytoplasm | 2.4.1.187 | - | -
UDP-N-Acetylglucosamine 4-Epimerase | UDP-N-acetyl-alpha-D-glucosamine(2-) <=> UDP-N-acetyl-D-galactosamine(2-) | cytoplasm | 5.1.3.7 | HMPREF0577_RS08695 or HMPREF0577_RS02820 | -
UDP-N-acetylglucosamine 1-carboxyvinyltransferase (EC 2.5.1.7) | Phosphoenolpyruvate + UDP-N-acetyl-alpha-D-glucosamine(2-) <=> phosphate + UDP-N-acetyl-3-O-(1-carboxyvinyl)-D-glucosamine | cytoplasm | 2.5.1.7 | HMPREF0577_RS01125 | -
UDPgalactopyranose mutase | UDP-D-galactose(2-) => UDP-D-galacto-1,4-furanose | cytoplasm | 5.4.99.9 | HMPREF0577_RS08760 | -